Nitrogen metabolism in Gardnerella pickettii JCP8017B
Subsystem of 1261063.4 (emmamglass/Gardnerella_Pangenome), a genome-scale metabolic model of Gardnerella pickettii JCP8017B. It holds 3 reactions and 5 genes.
The model file names no subsystems; reactions are grouped by the subsystem or pathway that their identifiers have in BiGG, VMH, KEGG or MetaCyc, so a group may be only a fragment of its pathway.
Gene identifiers with a prefix, such as gvg:HMPREF0421_20757, appear to be sequence matches in KEGG and can belong to other species.

1. ATP:carbamate phosphotransferase, EC 2.7.2.2
   Carbamate + ATP <=> ADP + Carbamoylphosphate  (cytosol)
   Genes: gvg:HMPREF0421_20757 or gvg:HMPREF0421_20758 or haxi:HAALTHF_04080n

2. reduced ferredoxin:dinitrogen oxidoreductase (ATP-hydrolysing), EC 1.18.6.1
   N2 + 8 Reducedferredoxin + 16 H2O + 16 ATP <=> 8 Oxidizedferredoxin + H2 + 16 ADP + 16 Phosphate + 2 NH3 + 6 H+  (cytosol)
   Genes: mmob:F6R98_04795

3. ammonium-hydroxide:NADP+ oxidoreductase, EC 1.7.1.4
   Nitrite + 3 NADH + 4 H+ => NH4OH + H2O + 3 NAD  (cytosol)
   Genes: mah:MEALZ_2286

Genes: gvg:HMPREF0421_20757, gvg:HMPREF0421_20758, haxi:HAALTHF_04080n, mmob:F6R98_04795, mah:MEALZ_2286